Histidine metabolism in Limosilactobacillus frumenti DSM 13145
Subsystem of Lactobacillus frumenti DSM 13145 (Tjmoutinho/Lactobacillus), a genome-scale metabolic model of Limosilactobacillus frumenti DSM 13145. It holds 3 reactions and 3 genes.
The model file names no subsystems; reactions are grouped by the subsystem or pathway that their identifiers have in BiGG, VMH, KEGG or MetaCyc, so a group may be only a fragment of its pathway.

reaction | equation | compartment | EC | gene rule | PMID
rxn00376_c: N-Formyl-L-aspartate amidohydrolase | H2O + N-Formyl-L-aspartate <-> L-Aspartate + Formate | cytosol | 3.5.1.15, 3.5.1.8 | 1423746_._3_._peg_._1295 | -
rxn01639_c: N-Formimino-L-glutamate formiminohydrolase | L-Glutamate + Formamide -> H2O + N-Formimino-L-glutamate | cytosol | 3.5.3.8 | 1423746_._3_._peg_._685 | -
rxn01641_c: 5-Formiminotetrahydrofolate:L-glutamate N-formiminotransferase | L-Glutamate + 5-Formiminotetrahydrofolate <-> Tetrahydrofolate + N-Formimino-L-glutamate | cytosol | 2.1.2.5 | 1423746_._3_._peg_._1057 | -